Two-component system - kgo
KEGG pathway kgo02020
Organism: kgo
Derived from the reference map by orthology, which does not show that the pathway is active here.
Class: Environmental Information Processing > Signal transduction

Two-component signal transduction systems enable bacteria to sense, respond, and adapt to changes in their environment or in their intracellular state. Each two-component system consists of a sensor protein-histidine kinase (HK) and a response regulator (RR). In the prototypical two-component pathway, the sensor HK phosphorylates its own conserved His residue in response to a signal(s) in the environment. Subsequently, the phosphoryl group of HK is transferred onto a specific Asp residue on the RR. The activated RR can then effect changes in cellular physiology, often by regulating gene expression. Two-component pathways thus often enable cells to sense and respond to stimuli by inducing changes in transcription.

[Interactions and regulation (reference wiring, genes placed by orthology)]
Potassium cation is linked to CEW81_01890 [envZ] (relation type not given).
CEW81_01890 [envZ] activates CEW81_01885 [ompR] by phosphorylation.
CEW81_01885 [ompR] induces expression of CEW81_08040 [ompC].
CEW81_24445 [cpxR] induces expression of CEW81_03285 [mzrA].
CEW81_03285 [mzrA] activates CEW81_01890 [envZ].
D-Glucose is linked to the complex of CEW81_08020 [rcsC] + CEW81_20045 [rcsF] (relation type not given).
CEW81_09500 [sdiA] activates CEW81_09510 [uvrY].
Fe3+ is linked to CEW81_17095 [basS] (relation type not given).
CEW81_17095 [basS] activates CEW81_17090 [basR] by phosphorylation.
CEW81_08630 [baeR] represses expression of CEW81_08665 [mdtA].
CEW81_03070 [cusR] induces expression of CEW81_03080 [cusC], CEW81_03085 [cusF] and CEW81_03090 [cusB].
CEW81_03715 [qseB] induces expression of fliA/CEW81_00575 [fliA], CEW81_09665 [flhD] and CEW81_09670 [flhC].
CEW81_17485 [kdpE] induces expression of kdpF.
CEW81_09720 [cheR] activates CEW81_22305 [tsr] by methylation.
dpiA induces expression of citD and citE.
flgM/CEW81_15005 [flgM] inhibits fliA/CEW81_00575 [fliA].

[Genes]
CEW81_19210: alkaline phosphatase [K01077; EC 3.1.3.1]
pstS (CEW81_24940): phosphate ABC transporter substrate-binding protein PstS [K02040]
CEW81_14695: two-component system response regulator PhoP [K07660]
CEW81_01890: two-component system sensor histidine kinase EnvZ [K07638; EC 2.7.13.3]
CEW81_01885: DNA-binding response regulator [K07659]
CEW81_08040: porin OmpC [K09475]
CEW81_24445: DNA-binding response regulator [K07662]
CEW81_03285: EnvZ/OmpR regulon moderator [K25864]
CEW81_08630: two-component system response regulator BaeR [K07664]
CEW81_08665: multidrug transporter subunit MdtA [K07799]
CEW81_17095: two-component system sensor histidine kinase BasS [K07643; EC 2.7.13.3]
CEW81_17090: two-component system response regulator BasR [K07771]
CEW81_03070: DNA-binding response regulator [K07665]
CEW81_03080: copper transporter [K07796]
CEW81_03085: copper ABC transporter substrate-binding protein [K07810]
CEW81_03090: efflux transporter periplasmic adaptor subunit [K07798]
CEW81_03715: two-component system response regulator QseB [K07666]
CEW81_09665: flagellar transcriptional activator FlhD [K02403]
CEW81_09670: transcriptional regulator FlhC [K02402]
CEW81_00575: RNA polymerase sigma factor FliA [K02405]
fliA (CEW81_09465): RNA polymerase sigma factor FliA [K02405]
CEW81_17485: two-component system response regulator KdpE [K07667]
kdpF (CEW81_17450): potassium-transporting ATPase subunit F [K01545]
CEW81_09150: pentaheme c-type cytochrome TorC [K03532]
CEW81_09160: molecular chaperone TorD [K03533]
CEW81_21100: two-component system response regulator ArcA [K07773]
dpiA (CEW81_03980): response regulator [K07702]
citD (CEW81_04005): citrate lyase acyl carrier protein [K01646]
citE (CEW81_04010): citrate (pro-3S)-lyase subunit beta [K01644; EC 4.1.3.34]
CEW81_11045: hypothetical protein [K00370; EC 1.7.5.1, 1.7.99.-]
CEW81_12435: nitrate reductase [K00370; EC 1.7.5.1, 1.7.99.-]
narH (CEW81_12440): nitrate reductase subunit beta [K00371; EC 1.7.5.1, 1.7.99.-]
narI (CEW81_11065): respiratory nitrate reductase subunit gamma [K00374; EC 1.7.5.1, 1.7.99.-]
narI (CEW81_12450): respiratory nitrate reductase subunit gamma [K00374; EC 1.7.5.1, 1.7.99.-]
narJ (CEW81_11060): nitrate reductase molybdenum cofactor assembly chaperone [K00373]
CEW81_12445: nitrate reductase molybdenum cofactor assembly chaperone [K00373]
CEW81_22585: succinate dehydrogenase/fumarate reductase iron-sulfur subunit [K00245; EC 1.3.5.1]
CEW81_22590: fumarate reductase subunit C [K00246]
CEW81_22595: fumarate reductase subunit D [K00247]
CEW81_20045: Rcs stress response system protein RcsF [K06080]
CEW81_08020: two-component system sensor histidine kinase/response regulator [K07677; EC 2.7.13.3]
CEW81_09510: two-component system response regulator UvrY [K07689]
CEW81_09500: transcriptional regulator SdiA [K07782]
CEW81_21425: spore coat protein [K27078]
CEW81_00650: pilus assembly protein PapD [K07346]
CEW81_10505: fimbrial chaperone protein FimC [K07346]
CEW81_06215: transcriptional regulator [K04751]
glnA (CEW81_24665): type I glutamate--ammonia ligase [K01915; EC 6.3.1.2]
CEW81_01380: C4-dicarboxylate transporter DctA [K11103]
CEW81_06200: two-component sensor histidine kinase [K07711; EC 2.7.13.3]
CEW81_09720: hypothetical protein [K00575; EC 2.1.1.80]
CEW81_22305: methyl-accepting chemotaxis protein II [K05874]
artP (CEW81_17705): amino acid ABC transporter ATP-binding protein [K10004; EC 7.4.2.1]
CEW81_17700: amino acid ABC transporter permease [K10002]
CEW81_17695: amino acid ABC transporter permease [K10003]
CEW81_17690: glutamate/aspartate ABC transporter substrate-binding protein [K10001]
CEW81_02050: cAMP-activated global transcriptional regulator CRP [K10914]
CEW81_21685: cAMP-binding protein [K10914]
CEW81_17330: cytochrome d terminal oxidase subunit 1 [K00425; EC 7.1.1.7]
CEW81_17320: cytochrome bd-I oxidase subunit CydX [K00424; EC 7.1.1.7]
CEW81_03625: outer membrane channel protein TolC [K12340]
CEW81_17150: acyl-CoA thioesterase [K01051; EC 3.1.1.11]
CEW81_15005: anti-sigma-28 factor FlgM [K02398]
flgM (CEW81_00460): flagellar biosynthesis anti-sigma factor FlgM [K02398]
